AGORA2 Salmonella enterica subsp enterica serovar Agona str 30 H 04: Pentose phosphate pathway
Organism: Salmonella enterica subsp enterica serovar Agona str 30 H 04
30 reactions and 54 genes.

reaction | equation | compartment | EC | gene rule | PMID
5DGLCNR: 5-dehydro-D-gluconate reductase | 5-Dehydro-D-gluconate + proton + Nicotinamide adenine dinucleotide phosphate - reduced <-> D-gluconate + Nicotinamide adenine dinucleotide phosphate | cytosol | 1.1.1.69 | (SA30_RS14620 or SA30_RS22100) or (WP_000998688.1 or WP_000125688.1) | -
G15LACH: D-Glucono-1,5-lactone lactonohydrolase | Gluconolactone + Water <-> D-gluconate + proton | cytosol | 3.1.1.17 | WP_000210991.1 | -
GLCND: Gluconate dehydratase | D-gluconate -> 2-Dehydro-3-deoxy-D-gluconate + Water | cytosol | 4.2.1.39 | WP_001273722.1 or SA30_RS08680 | -
GNK: gluconokinase | ATP + D-gluconate -> 6-Phospho-D-gluconate + ADP + proton | cytosol | 2.7.1.12 | (WP_000108340.1 or SA30_RS22090 or SA30_RS09490) or (WP_000108340.1 or SA30_RS22090 or SA30_RS09490) | -
EDD: 6-phosphogluconate dehydratase | 6-Phospho-D-gluconate -> 2-Dehydro-3-deoxy-D-gluconate 6-phosphate + Water | cytosol | 4.2.1.12 | 1265661.3.2724_2.peg | -
EDA: 2-dehydro-3-deoxy-phosphogluconate aldolase | 2-Dehydro-3-deoxy-D-gluconate 6-phosphate -> Glyceraldehyde 3-phosphate + Pyruvate | cytosol | 4.1.2.14 | - | -
TALA: Transaldolase | Glyceraldehyde 3-phosphate + Sedoheptulose 7-phosphate <-> D-Erythrose 4-phosphate + D-Fructose 6-phosphate | cytosol | 2.2.1.2 | 1265661.3.2249_41.peg or 1265661.3.2477_41.peg | -
FBA3: Sedoheptulose 1,7-bisphosphate D-glyceraldehyde-3-phosphate-lyase | Sedoheptulose 1,7-bisphosphate <-> Dihydroxyacetone phosphate + D-Erythrose 4-phosphate | cytosol | 4.1.2.13 | SA30_RS00705 or SA30_RS02925 | -
TKT2: Transketolase | D-Erythrose 4-phosphate + D-xylulose 5-phosphate(2-) <-> D-Fructose 6-phosphate + Glyceraldehyde 3-phosphate | cytosol | 2.2.1.1 | 1265661.3.139_42.peg or 1265661.3.2250_42.peg or 1265661.3.866_44.peg or 1265661.3.867_43.peg | -
TDPGAT: D-xylulose-5-phosphate:thiamin diphosphate glycolaldehydetransferase | proton + Thiamine diphosphate + D-xylulose 5-phosphate(2-) <-> alpha,beta-Dihydroxyethyl-ThDP + Glyceraldehyde 3-phosphate | cytosol | - | WP_000006778.1 | -
TKT1: Transketolase | alpha-D-Ribose 5-phosphate + D-xylulose 5-phosphate(2-) <-> Glyceraldehyde 3-phosphate + Sedoheptulose 7-phosphate | cytosol | 2.2.1.1 | 1265661.3.139_42.peg or 1265661.3.2250_42.peg or 1265661.3.866_44.peg or 1265661.3.867_43.peg | -
PFK_3: ATPSedoheptulose 7-phosphate 1-phosphotransferase | ATP + Sedoheptulose 7-phosphate -> ADP + proton + Sedoheptulose 1,7-bisphosphate | cytosol | 2.7.1.11 | SA30_RS19295 | -
GND: Phosphogluconate Dehydrogenase | 6-Phospho-D-gluconate + Nicotinamide adenine dinucleotide phosphate -> Carbon dioxide + Nicotinamide adenine dinucleotide phosphate - reduced + D-ribulose 5-phosphate(2-) | cytosol | 1.1.1.351, 1.1.1.44 | 1265661.3.688_18.peg | -
RPE: Ribulose 5-Phosphate 3-Epimerase | D-ribulose 5-phosphate(2-) <-> D-xylulose 5-phosphate(2-) | cytosol | 5.1.3.1 | (SA30_RS23395 or WP_000816286.1 or SA30_RS19685) or (WP_001747576.1 or SA30_RS03225) | -
RPI: Ribose-5-Phosphate Isomerase | alpha-D-Ribose 5-phosphate <-> D-ribulose 5-phosphate(2-) | cytosol | 5.3.1.6 | SA30_RS00730 or WP_000189741.1 | -
DRBK: Deoxyribokinase | ATP + 2-deoxy-D-ribose -> 2-deoxy-D-ribose 5-phosphate(2-) + ADP + proton | cytosol | 2.7.1.15 | SA30_RS20510 or SA30_RS08170 or WP_000844730.1 or WP_000350272.1 or WP_001520529.1 | -
DRPA: Deoxyribose-Phosphate Aldolase | 2-deoxy-D-ribose 5-phosphate(2-) -> Acetaldehyde + Glyceraldehyde 3-phosphate | cytosol | 4.1.2.4 | - | -
r0570: 2-Deoxy-D-Ribose 1-Phosphate 1, 5-Phosphomutase Ec:5.4.2.7 | 2-Deoxy-D-ribose 1-phosphate <-> 2-deoxy-D-ribose 5-phosphate(2-) | cytosol | 5.4.2.7 | (SA30_RS12235 or WP_000816454.1) or SA30_RS07505 | -
G6PDH2: glucose 6-phosphate dehydrogenase | D-Glucose 6-phosphate + Nicotinamide adenine dinucleotide phosphate -> 6-phospho-D-glucono-1,5-lactone + proton + Nicotinamide adenine dinucleotide phosphate - reduced | cytosol | - | SA30_RS13255 or (WP_000240837.1 or WP_000301711.1) | -
PGL: 6-Phosphogluconolactonase | 6-phospho-D-glucono-1,5-lactone + Water -> 6-Phospho-D-gluconate + proton | cytosol | 3.1.1.31 | 1265661.3.4300_32.peg | -
GLCDepp: Glucose dehydrogenase (ubiquinone-8 as acceptor), periplasmatic | D-glucose [periplasm] + Water [periplasm] + Ubiquinone-8 [cytosol] -> D-gluconate [periplasm] + proton [periplasm] + Ubiquinol-8 [cytosol] | several | - | - | -
HMR_9800: ATP:Sedoheptulose 1-Phosphotransferase | Sedoheptulose + ATP <-> Sedoheptulose 1-phosphate + ADP + proton | cytosol | 2.7.1.3 | SA30_RS19450 | -
IDOND: L-idonate 5-dehydrogenase | 5-Dehydro-D-gluconate + proton + Nicotinamide adenine dinucleotide - reduced <-> L-Idonate + Nicotinamide adenine dinucleotide | cytosol | 1.1.1.264 | (SA30_RS22095 or WP_001131634.1 or SA30_RS14610 or WP_000453362.1) or (WP_001131634.1 or SA30_RS22095 or SA30_RS14610 or WP_000453362.1) | -
IDOND2: L-indonate 5-dehydrogenase (NADP) | 5-Dehydro-D-gluconate + proton + Nicotinamide adenine dinucleotide phosphate - reduced -> L-Idonate + Nicotinamide adenine dinucleotide phosphate | cytosol | 1.1.1.264 | (WP_000453362.1 or SA30_RS14610 or SA30_RS22095 or WP_001131634.1) or (SA30_RS22095 or WP_001131634.1 or SA30_RS14610 or WP_000453362.1) | -
PPM: Phosphopentomutase | alpha-D-Ribose 1-phosphate <-> alpha-D-Ribose 5-phosphate | cytosol | 5.4.2.-, 5.4.2.2, 5.4.2.7 | (WP_000816454.1 or SA30_RS12235) or SA30_RS07505 | -
PRPPS: Phosphoribosylpyrophosphate Synthetase | ATP + alpha-D-Ribose 5-phosphate <-> AMP + proton + 5-Phospho-alpha-D-ribose 1-diphosphate | cytosol | 2.7.6.1 | (WP_001518537.1 or SA30_RS13795) or WP_000226841.1 | -
RBK: Ribokinase | ATP + D-ribose -> ADP + proton + alpha-D-Ribose 5-phosphate | cytosol | 2.7.1.15 | WP_000350272.1 or WP_000844730.1 or SA30_RS08170 or SA30_RS20510 or WP_001520529.1 | -
RBK_D: D-Ribulokinase | ATP + D-ribulose -> ADP + proton + D-ribulose 5-phosphate(2-) | cytosol | 2.7.1.47 | (SA30_RS06295 or WP_000951827.1) or (WP_001182167.1 or SA30_RS02895) | -
RBK_L1: L-ribulokinase (L-ribulose) | ATP + L-Ribulose -> ADP + proton + L-Ribulose 5-phosphate | cytosol | 2.7.1.16 | SA30_RS06295 or WP_000951827.1 | -
XYLK: Xylulokinase | ATP + D-xylulose -> ADP + proton + D-xylulose 5-phosphate(2-) | cytosol | 2.7.1.17 | SA30_RS08885 | -